Prevotella copri CB7, DSM 18205 (cgj-tang/MAMBO_MCMC_run): genome-scale metabolic model of Segatella copri DSM 18205
File Prevotella_18.xml in the GitHub repository cgj-tang/MAMBO_MCMC_run.

The model has 956 reactions, 877 metabolites and 1191 genes. Metabolites by compartment: cytosol 798, extracellular 79.
The model file names no subsystems; reactions are grouped by the subsystem or pathway that their identifiers have in BiGG, VMH, KEGG or MetaCyc, so a group may be only a fragment of its pathway.

Subsystems (reactions, genes):
- Glycerophospholipid metabolism: 103, 21
- Fatty acid synthesis: 79, 16
- Exchange and demand reactions: 75, 0
- Cofactor and Prosthetic Group Biosynthesis: 60, 118
- Nucleotide Salvage Pathway: 56, 47
- Cell Envelope Biosynthesis: 51, 55
- Transport, extracellular: 49, 52
- Alternate Carbon Metabolism: 46, 84
- Transport: 30, 38
- Purine and Pyrimidine Biosynthesis: 22, 52
- Valine, leucine, and isoleucine metabolism: 20, 28
- Glycolysis / Gluconeogenesis: 19, 33
- Arginine and proline metabolism: 18, 44
- Folate Metabolism: 17, 24
- Tyrosine, Tryptophan, and Phenylalanine Metabolism: 17, 36
- Nucleotide interconversion: 16, 20
- Peptide metabolism: 15, 6
- Citric Acid Cycle: 13, 24
- Reactions with no subsystem: 13, 25
- Histidine metabolism: 11, 18
- Alanine and Aspartate Metabolism: 10, 28
- Pentose phosphate pathway: 10, 19
- Lipopolysaccharide Biosynthesis / Recycling: 10, 21
- Cell wall biosynthesis: 10, 4
- Threonine and Lysine Metabolism: 9, 18
- Oxidative Phosphorylation: 9, 14
- Exchange/demand reaction: 9, 204
- Methionine and cysteine metabolism: 7, 20
- Methionine Metabolism: 7, 19
- Pyruvate metabolism: 6, 14
- Starch and sucrose metabolism: 6, 14
- NAD Metabolism: 5, 14
- Lysine metabolism: 4, 2
- Purine catabolism: 4, 2
- Pentose and glucuronate interconversions: 4, 12
- Membrane Lipid Metabolism: 4, 8
- Ubiquinone and other terpenoid-quinone biosynthesis: 4, 6
- Glycine, serine, alanine, and threonine metabolism: 4, 10
- Lipopolysaccharide biosynthesis: 4, 8
- Fatty acid activation: 4, 6
- Glycine and Serine Metabolism: 4, 8
- Glutamate metabolism: 4, 22
- Amino Acid Metabolism: 3, 10
- Nucleotide Metabolism: 3, 6
- Cysteine Metabolism: 3, 8
- Sulfur metabolism: 3, 6
- Terpenoid backbone biosynthesis: 3, 4
- COA SYNTHESIS: 3, 6
- Fructose and mannose metabolism: 3, 7
- Aminosugar metabolism: 3, 8
- TETRAHYDROBIOPTERIN METABOLISM: 3, 2
- Vitamin B6 metabolism: 2, 2
- Phenylalanine, tyrosine and tryptophan biosynthesis: 2, 6
- Plant polysaccharide degradation: 2, 10
- ATP-driven transport: 2, 0
- Biotin metabolism: 2, 2
- Nitrogen metabolism: 2, 2
- Purine metabolism: 2, 4
- Pyrimidine metabolism: 2, 6
- Glyoxylate and dicarboxylate metabolism: 2, 2
- Folate biosynthesis: 2, 4
- Riboflavin metabolism: 2, 4
- Galactose metabolism: 2, 4
- Purine synthesis: 2, 4
- Pyrimidine synthesis: 2, 2
- Peptidoglycan Metabolism: 2, 4
- Gluconeogenesis: 2, 0
- Tryptophan metabolism: 2, 4
- Aminobenzoate degradation: 1, 2
- Energy Production and Conversion: 1, 4
- UREA CYCLE: 1, 2
- Thiamine metabolism: 1, 2
- Peptidoglycan biosynthesis: 1, 1
- Respiration: 1, 16
- Redox Metabolism: 1, 6
- Fatty Acid Degradation: 1, 6
- Glyoxylate Metabolism: 1, 0
- Alternate Carbon and Nitrogen source, Dipeptide Metabolism: 1, 6
- Amino acids and related molecules: 1, 2
- Phenylalanine metabolism: 1, 2
- Tyrosine metabolism: 1, 2
- Anaplerotic Reactions: 1, 2
- Inositol phosphate metabolism: 1, 2
- Propanoate metabolism: 1, 0
- Oxidoreduction of electron transfer metabolites: 1, 20
- Nucleotides and nucleic acids: 1, 2
- Nicotinate and nicotinamide metabolism: 1, 0
- Vitamin B2 metabolism: 1, 6
- TCA cycle: 1, 2
- Central Metabolism: 1, 2
- CoA Biosynthesis: 1, 2
- Raffinose Metabolism: 1, 4
- Cofactor and Prosthetic Group Metabolism: 1, 2
- Aminosugars metabolism: 1, 2
- Ubiquinone Biosynthesis: 1, 2

Biomass reaction biomass0: 0.0078094 acyl carrier protein + 0.092476 Peptidoglycan polymer (n subunits) + 0.50006 L-alanine + 0.0078094 S-Adenosyl-L-methionine + 0.28827 L-argininium(1+) + 0.23468 L-asparagine + 0.23468 L-aspartate(1-) + 40.1701 ATP + 0.0078094 calcium(2+) + 0.0078094 Chloride + 0.0078094 Coenzyme A + 0.0078094 Co2+ + 0.12988 CTP + 0.0078094 Cu2+ + 0.08898 L-cysteine + 0.011747 dATP + 0.011747 dCTP + 0.011747 dGTP + DNA replication + 0.011747 dTTP + 0.0078094 Flavin adenine dinucleotide oxidized + 0.0078094 Fe2+ + 0.0078094 Fe3+ + 0.25601 L-glutamine + 0.25601 L-glutamate(1-) + 0.5958 Glycine + 0.2091 GTP + 34.7965 Water + 0.092623 L-histidine + 0.28255 L-isoleucine + 0.0078094 potassium + 0.43866 L-leucine + 0.33355 L-lysinium(1+) + 0.14934 L-methionine + 0.0078094 magnesium + 0.0078094 Mn2+ + 0.0078094 Nicotinamide adenine dinucleotide + 0.0078094 Nicotinamide adenine dinucleotide phosphate + 0.18056 L-phenylalanine + 0.21543 L-proline + Protein biosynthesis + 0.0078094 Pyridoxal 5'-phosphate + 0.0078094 Riboflavin + RNA transcription + 0.2097 L-serine + 0.0078094 sulfate + 0.24665 L-threonine + 0.055157 L-tryptophan + 0.13425 L-tyrosine + 0.092476 Undecaprenyl diphosphate + 0.14027 UTP + 0.4116 L-valine + 0.0078094 Zinc => 0.092476 Peptidoglycan polymer (n-1 subunits) + 40 ADP + 0.0078094 apoprotein + Produced biomass + 40 proton + 39.9922 hydrogenphosphate + 0.6024 Diphosphate